Lactobacillus salivarius JCM1046 (Tjmoutinho/Lactobacillus): genome-scale metabolic model of Ligilactobacillus salivarius
File 1624.19.xml in the GitHub repository Tjmoutinho/Lactobacillus.

The model has 1011 reactions, 1088 metabolites and 497 genes. Metabolites by compartment: cytosol 1004, extracellular 84.
The model file names no subsystems; reactions are grouped by the subsystem or pathway that their identifiers have in BiGG, VMH, KEGG or MetaCyc, so a group may be only a fragment of its pathway.

Subsystems (reactions, genes):
- Reactions with no subsystem: 273, 203
- Transport: 91, 63
- Exchange and demand reactions: 85, 0
- Purine metabolism: 44, 34
- Pyrimidine metabolism: 39, 36
- Glycolysis / Gluconeogenesis: 22, 30
- Fatty acid biosynthesis: 18, 5
- Glycine, serine and threonine metabolism: 17, 21
- Arginine and proline metabolism: 16, 15
- Amino sugar and nucleotide sugar metabolism: 16, 18
- Porphyrin and chlorophyll metabolism: 16, 2
- Galactose metabolism: 13, 15
- Pentose phosphate pathway: 13, 16
- Cysteine and methionine metabolism: 12, 13
- Ubiquinone and other terpenoid-quinone biosynthesis: 12, 7
- Pantothenate and CoA biosynthesis: 11, 6
- Alanine, aspartate and glutamate metabolism: 11, 15
- Glycerophospholipid metabolism: 10, 9
- Fructose and mannose metabolism: 10, 12
- One carbon pool by folate: 10, 6
- Propanoate metabolism: 8, 11
- Primary bile acid biosynthesis: 8, 4
- Pyruvate metabolism: 8, 13
- Pentose and glucuronate interconversions: 8, 12
- Terpenoid backbone biosynthesis: 8, 9
- Nicotinate and nicotinamide metabolism: 8, 7
- Peptidoglycan biosynthesis: 7, 4
- Streptomycin biosynthesis: 7, 8
- Fatty acid elongation: 7, 1
- Lysine biosynthesis: 7, 4
- Vitamin B6 metabolism: 7, 5
- Folate biosynthesis: 7, 3
- Naphthalene degradation: 7, 4
- Starch and sucrose metabolism: 6, 6
- Anthocyanin biosynthesis: 6, 1
- Valine, leucine and isoleucine degradation: 6, 2
- Thiamine metabolism: 6, 5
- Geraniol degradation: 5, 3
- Glyoxylate and dicarboxylate metabolism: 5, 4
- Glutathione metabolism: 4, 5
- Phenylalanine metabolism: 4, 4
- Atrazine degradation: 4, 3
- Steroid biosynthesis: 4, 1
- Retinol metabolism: 4, 4
- Histidine metabolism: 4, 4
- Methane metabolism: 3, 5
- alpha-Linolenic acid metabolism: 3, 1
- Glycerolipid metabolism: 3, 5
- Taurine and hypotaurine metabolism: 3, 5
- Fatty Acid Degradation: 3, 4
- Carbon fixation in photosynthetic organisms: 3, 4
- D-Alanine metabolism: 3, 3
- Phenylalanine, tyrosine and tryptophan biosynthesis: 3, 3
- Drug metabolism - cytochrome P450: 3, 3
- Tryptophan metabolism: 3, 2
- D-Glutamine and D-glutamate metabolism: 3, 3
- Sphingolipid metabolism: 2, 1
- Benzoate degradation: 2, 2
- Limonene and pinene degradation: 2, 1
- glycerol-3-phosphate to cytochrome bo oxidase electron transfer: 2, 1
- beta-Alanine metabolism: 2, 3
- Ascorbate and aldarate metabolism: 2, 2
- Inositol phosphate metabolism: 2, 1
- Riboflavin metabolism: 2, 1
- Aminobenzoate degradation: 2, 2
- Ether lipid metabolism: 2, 1
- superpathway of chorismate metabolism: 2, 1
- Polycyclic aromatic hydrocarbon degradation: 2, 1
- Lysine degradation: 2, 1
- Chloroalkane and chloroalkene degradation: 2, 3
- Carotenoid biosynthesis: 2, 4
- Glycosphingolipid biosynthesis - ganglio series: 2, 2
- Drug metabolism - other enzymes: 2, 2
- Tyrosine metabolism: 2, 5
- S-adenosyl-L-methionine cycle I: 1, 1
- (aminomethyl)phosphonate degradation: 1, 1
- Phosphonate and phosphinate metabolism: 1, 1
- 2-deoxy-D-glucose 6-phosphate degradation: 1, 1
- pyruvate fermentation to opines: 1, 1
- L-proline biosynthesis II (from arginine): 1, 3
- poly(ribitol phosphate) wall teichoic acid biosynthesis I (B. subtilis): 1, 1
- fructan biosynthesis: 1, 1
- glycerol degradation I: 1, 3
- citrate lyase activation: 1, 1
- Butirosin and neomycin biosynthesis: 1, 1
- Clavulanic acid biosynthesis: 1, 2
- acetyl-CoA fermentation to butanoate II: 1, 1
- Synthesis and degradation of ketone bodies: 1, 1
- Lipoic acid metabolism: 1, 1
- succinoglycan biosynthesis: 1, 1
- Flavone and flavonol biosynthesis: 1, 2
- Butanoate metabolism: 1, 1
- rubber biosynthesis: 1, 1
- Nitrogen metabolism: 1, 1
- sophoraflavanone G biosynthesis: 1, 1
- galactitol degradation: 1, 2
- glycerol degradation V: 1, 3
- heterolactic fermentation: 1, 1
- ATP biosynthesis: 1, 5
- Citrate cycle (TCA cycle): 1, 1
- Lipopolysaccharide biosynthesis: 1, 1
- superpathway of methylglyoxal degradation: 1, 2
- aerobic respiration I (cytochrome c): 1, 3
- lactose degradation II: 1, 1
- Toluene degradation: 1, 1
- Penicillin and cephalosporin biosynthesis: 1, 1
- Cyanoamino acid metabolism: 1, 1
- Selenocompound metabolism: 1, 1
- Metabolism of xenobiotics by cytochrome P450: 1, 3
- L-methionine salvage from L-homocysteine: 1, 1
- L-lysine biosynthesis V: 1, 1
- Styrene degradation: 1, 1
- C5-Branched dibasic acid metabolism: 1, 1
- sedoheptulose bisphosphate bypass: 1, 3
- Polyketide sugar unit biosynthesis: 1, 1
- pentose phosphate pathway (oxidative branch) I: 1, 1
- 2'-deoxymugineic acid phytosiderophore biosynthesis: 1, 1
- superpathway of pentose and pentitol degradation: 1, 1
- L-leucine degradation I: 1, 0
- L-isoleucine degradation I: 1, 0
- enterobacterial common antigen biosynthesis: 1, 0
- superpathway of ergosterol biosynthesis I: 1, 0

Biomass reaction GramPositiveBiomass auto biomass: 41.2914 ATP + 0.00793966 NAD + 0.00793966 NADP + 0.00793966 CoA + 0.00793966 FAD + 0.00793966 Pyridoxal phosphate + 0.00793966 S-Adenosyl-L-methionine + 0.261005 L-Glutamate + 0.00793966 Heme + 0.00793966 Mn2+ + 0.409331 Glycine + 0.00793966 Zn2+ + 0.267561 L-Alanine + 0.0424026 GTP + 0.323695 L-Lysine + 0.148326 L-Aspartate + 0.00793966 GSH + 0.00793966 Sulfate + 0.193398 L-Arginine + 0.0261242 CTP + 0.261005 L-Glutamine + 0.216753 L-Serine + 0.00793966 TPP + 0.00793966 Cu2+ + 0.113498 L-Methionine + 0.0282247 UTP + 0.00793966 Ca2+ + 0.0544956 L-Tryptophan + 0.176189 L-Phenylalanine + 41.257 H+ + 0.11104 L-Tyrosine + 0.056954 L-Cysteine + 0.00793966 Tetrahydrofolate + 0.00793966 Cl- + 0.34746 L-Leucine + 0.018011 dATP + 0.00793966 Putrescine + 0.0819482 L-Histidine + 0.161028 L-Proline + 0.148326 L-Asparagine + 0.00793966 Co2+ + 0.307716 L-Valine + 0.186842 L-Threonine + 0.00793966 Calomide + 0.00793966 10-Formyltetrahydrofolate + 0.00793966 K+ + 0.00793966 Riboflavin + 0.00886709 dGTP + 0.00793966 Mg + 0.00793966 Spermidine + 0.270429 L-Isoleucine + 0.00793966 5-Methyltetrahydrofolate + 0.00886709 dCTP + 0.018011 TTP + 0.00793966 Siroheme + 0.00180606 Bactoprenyl diphosphate + 0.00793966 Fe2+ + 0.00793966 fe3 + 0.00180606 tcam + 0.00793966 ACP + 0.00793966 2-Demethylmenaquinone 8 + 0.00793966 Menaquinone 8 + 0.00858713 phosphatidylethanolamine dioctadecanoyl + 0.00858713 Phosphatidylglycerol dioctadecanoyl + 0.00793966 Ubiquinone-8 + 0.00180606 Peptidoglycan polymer (n subunits) + 0.00180606 glycerol teichoic acid (n=45), linked, unsubstituted + 0.00180606 glycerol teichoic acid (n=45), linked, D-ala substituted + 0.00180606 glycerol teichoic acid (n=45), linked, glucose substituted + 0.00858713 Diisoheptadecanoylphosphatidylethanolamine + 0.00858713 Dianteisoheptadecanoylphosphatidylethanolamine + 0.00858713 Diisoheptadecanoylphosphatidylglycerol + 0.00858713 Dianteisoheptadecanoylphosphatidylglycerol + 0.00180606 Stearoyllipoteichoic acid (n=24), linked, unsubstituted + 0.00180606 Isoheptadecanoyllipoteichoic acid (n=24), linked, unsubstituted + 0.00180606 Anteisoheptadecanoyllipoteichoic acid (n=24), linked, unsubstituted + 0.00180606 Stearoyllipoteichoic acid (n=24), linked, glucose substituted + 0.00180606 Isoheptadecanoyllipoteichoic acid (n=24), linked, glucose substituted + 0.00180606 Anteisoheptadecanoyllipoteichoic acid (n=24), linked, glucose substituted + 0.00180606 Stearoyllipoteichoic acid (n=24), linked, N-acetyl-D-glucosamine + 0.00180606 Isoheptadecanoyllipoteichoic acid (n=24), linked, N-acetyl-D-glucosamine + 0.00180606 Anteisoheptadecanoyllipoteichoic acid (n=24), linked, N-acetyl-D-glucosamine + 0.00180606 Stearoyllipoteichoic acid (n=24), linked, D-alanine substituted + 0.00180606 Isoheptadecanoyllipoteichoic acid (n=24), linked, D-alanine substituted + 0.00180606 Anteisoheptadecanoyllipoteichoic acid (n=24), linked, D-alanine substituted + 0.00858713 Stearoylcardiolipin (B. subtilis) + 0.00858713 Isoheptadecanoylcardiolipin (B. subtilis) + 0.00858713 Anteisoheptadecanoylcardiolipin (B. subtilis) + Protein biosynthesis + DNA replication + RNA transcription => 45.354 H2O + 41.257 ADP + 41.2491 Phosphate + 0.184902 PPi + 0.00793966 Dimethylbenzimidazole + 0.00793966 Cobinamide + Biomass + 0.00793966 apo-ACP + 0.00722423 Peptidoglycan polymer (n-1 subunits)